Glycine, serine and threonine metabolism in an organism or community that the file does not name
Subsystem of SRR9220367.asm1 (Gibbons-Lab/2021_microbiome_course_data), a genome-scale metabolic model of an organism or community that the file does not name. It holds 7 reactions and 6 genes.
The model file names no subsystems; reactions are grouped by the subsystem or pathway that their identifiers have in BiGG, VMH, KEGG or MetaCyc, so a group may be only a fragment of its pathway.

reaction | equation | compartment | EC | gene rule | PMID
ALAS | Glycine + H+ + Succinyl-CoA ⇌ 5-Amino-4-oxopentanoate + CO2 + Coenzyme A | cytosol | - | - | -
CHOLD3 | Choline + Nicotinamide adenine dinucleotide phosphate → Betaine aldehyde + H+ + Nicotinamide adenine dinucleotide phosphate - reduced | cytosol | - | k141_15_312 or k141_15_399 | -
GCCa: Glycine-cleavage complex | Glycine + H+ + Lipoylprotein S2X → S Aminomethyldihydrolipoylprotein CH6NS2X + CO2 | cytosol | 1.4.4.2 | k141_2_8 | -
OBDHc: 2-Oxobutanoate dehydrogenase, cytosolic | 2-Oxobutanoate + Coenzyme A + Nicotinamide adenine dinucleotide → CO2 + Nicotinamide adenine dinucleotide - reduced + Propanoyl-CoA | cytosol | - | k141_9_531 | -
SERDA | L-Serine → 2-aminoprop-2-enoate + H2O + H+ | cytosol | - | k141_9_209 | -
APDH | 2-aminoprop-2-enoate + H2O + H+ → Ammonium + Pyruvate | cytosol | - | - | -
SER_AL: L-serine ammonia-lyase | L-Serine → H+ + Ammonia + Pyruvate | cytosol | 4.3.1.15, 4.3.1.17, 4.3.1.19 | k141_13_4 | -